m9-EX_glc_e:3.72-EX_glcn_e:3.72Context_Model (extrevaro/e-merlin): Lipopolysaccharide Biosynthesis / Recycling
Organism: Pseudomonas putida KT2440
9 reactions and 8 genes.
The model file names no subsystems; reactions are grouped by the subsystem or pathway that their identifiers have in BiGG, VMH, KEGG or MetaCyc, so a group may be only a fragment of its pathway.

- D-Arabinose 5-phosphate + H2O + Phosphoenolpyruvate → 3-Deoxy-D-manno-octulosonate 8-phosphate + Phosphate in the cytosol. 3-deoxy -D-manno-octulosonic -acid 8-phosphate synthase (EC 2.5.1.55), encoded by PP_1611 or PP_1807.
- 3-Deoxy-D-manno-octulosonate 8-phosphate + H2O → 3-Deoxy-D-manno-2-octulosonate + Phosphate in the cytosol. 3-deoxy-manno-octulosonate-8-phosphatase (EC 3.1.3.45), encoded by PP_0956.
- CTP C9H12N3O14P3 + 3-Deoxy-D-manno-2-octulosonate → CMP-3-deoxy-D-manno-octulosonate + Diphosphate in the cytosol. 3-deoxy-manno-octulosonate cytidylyltransferase (EC 2.7.7.38), encoded by PP_1902.
- Sedoheptulose 7-phosphate → D-Glycero-D-manno-heptose 7-phosphate in the cytosol. Sedoheptulose 7-phosphate isomerase (EC 5.3.1.28), encoded by PP_1323.
- ATP C10H12N5O13P3 + D-Glycero-D-manno-heptose 7-phosphate → ADP C10H12N5O10P2 + H+ + D-Glycero-D-manno-heptose 1,7-bisphosphate in the cytosol. D-glycero-D-manno-heptose 7-phosphate kinase, encoded by PP_4934.
- D-Glycero-D-manno-heptose 1,7-bisphosphate + H2O → D-Glycero-D-manno-heptose 1-phosphate + Phosphate in the cytosol. D-glycero-D-manno-heptose 1,7-bisphosphate phosphatase, encoded by PP_0059.
- ATP C10H12N5O13P3 + H+ + D-Glycero-D-manno-heptose 1-phosphate → ADP-D-glycero-D-manno-heptose + Diphosphate in the cytosol. D-glycero-D-manno-hepose 1-phosphate adenyltransferase (EC 2.7.7.70), encoded by PP_4934.
- ADP-D-glycero-D-manno-heptose → ADP-L-glycero-D-manno-heptose in the cytosol. ADP-D-glycero-D-manno-heptose epimerase (EC 5.1.3.20), encoded by PP_0501.
- Undecaprenyl phosphate [periplasm] → Undecaprenyl phosphate [cytosol]. Undecaprenyl phosphate transport (cytoplasm to periplasm), no gene assigned.

Genes: PP_4934, PP_0059, PP_1902, PP_0956, PP_1611, PP_1807, PP_1323, PP_0501